Path2Models BMID000000140339: Biotin metabolism
Organism: Methanohalophilus mahii (strain ATCC 35705 / DSM 5219 / SLP)
3 reactions and 2 genes.
The model assigns no subsystems; reactions are grouped by the KEGG pathway of their KEGG reaction, so a group may be only a fragment of its pathway. Arrows are two-way because the pipeline did not curate directions.

reaction | equation | compartment | EC | gene rule | PMID
MNXR48741_i: Biotinyl-5'-AMP:apo-[carboxylase] ligase (AMP-forming) | H(+) + AMP + Holo-[carboxylase] ⇌ biotinyl-5'-AMP + Apo-[carboxylase] | intracellular | 6.3.4.10, 6.3.4.11, 6.3.4.15, 6.3.4.9 | MMAH_RS03135 | -
MNXR934_i: biotin:CoA ligase (AMP-forming) | H(+) + ATP + biotin ⇌ diphosphate(3-) + biotinyl-5'-AMP | intracellular | 6.2.1.11, 6.3.4.10, 6.3.4.11, 6.3.4.15, 6.3.4.9 | MMAH_RS03135 | -
MNXR59728_i: R04869 | 2 H2O + Holo-[carboxylase] ⇌ Biocytin + 2 a peptide | intracellular | 3.4.-.- | MMAH_RS04090 | -

Genes: MMAH_RS03135, MMAH_RS04090